Pathway: Biosynthesis of amino acids - Helcococcus kunzii
KEGG pathway hku01230
Organism: Helcococcus kunzii (Prokaryotes > Bacteria > other Bacillota > Helcococcus)
Genes are placed on KEGG's reference pathway by orthology. The organism may not use every step.
Only part of this genome's gene assignments is listed here.
Class: Pathway map

This map presents a modular architecture of the biosynthesis pathways of twenty amino acids, which may be viewed as consisting of the core part and its extensions. The core part is the KEGG module for conversion of three-carbon compounds from glyceraldehyde-3P to pyruvate, together with the pathways around serine and glycine. This KEGG module is the most conserved one in the KEGG MODULE database and is found in almost all the completely sequenced genomes. The extensions are the pathways containing the reaction modules RM001, RM033, RM032, and RM002 for biosynthesis of branched-chain amino acids (left) and basic amino acids (bottom), and the pathways for biosynthesis of histidine and aromatic amino acids (top right). It is interesting to note that the so-called essential amino acids that cannot be synthesized in human and other organisms generally appear in these extensions. Furthermore, the bottom extension of basic amino acids appears to be most divergent containing multiple pathways for lysine biosynthesis and multiple gene sets for arginine biosynthesis.

Pentose phosphate pathway, non-oxidative phase, fructose-6P => ribose-5P (module M00007, complete in this genome):
(1) D-Fructose 6-phosphate + D-Glyceraldehyde 3-phosphate <=> D-Erythrose 4-phosphate + D-Xylulose 5-phosphate (R01067, EC 2.2.1.1). Catalysed by transketolase: tkt (HIF96_08035).
(2) D-Erythrose 4-phosphate + D-Fructose 6-phosphate <=> Sedoheptulose 7-phosphate + D-Glyceraldehyde 3-phosphate. Sedoheptulose 7-phosphate + D-Glyceraldehyde 3-phosphate <=> D-Erythrose 4-phosphate + D-Fructose 6-phosphate (R08575, EC 2.2.1.2). Catalysed by transaldolase: fsa (HIF96_08080).
(3) Sedoheptulose 7-phosphate + D-Glyceraldehyde 3-phosphate <=> D-Ribose 5-phosphate + D-Xylulose 5-phosphate (R01641, EC 2.2.1.1). Catalysed by transketolase: tkt.
(4) D-Xylulose 5-phosphate <=> D-Ribulose 5-phosphate. D-Ribulose 5-phosphate <=> D-Xylulose 5-phosphate (R01529, EC 5.1.3.1). Catalysed by ribulose-phosphate 3-epimerase: rpe (HIF96_04080), rpe (HIF96_07010).
(5) D-Ribulose 5-phosphate <=> D-Ribose 5-phosphate. D-Ribose 5-phosphate <=> D-Ribulose 5-phosphate (R01056, EC 5.3.1.6). Catalysed by ribose 5-phosphate isomerase B: rpiB (HIF96_09215).

Formaldehyde assimilation, ribulose monophosphate pathway (module M00345, partly present):
(1) D-Ribulose 5-phosphate + Formaldehyde <=> D-arabino-Hex-3-ulose 6-phosphate. Reaction R05338.
(2) D-arabino-Hex-3-ulose 6-phosphate <=> D-Fructose 6-phosphate. Reaction R05339.
(3) D-Fructose 6-phosphate <=> D-Fructose 1,6-bisphosphate. ATP + D-Fructose 6-phosphate <=> ADP + D-Fructose 1,6-bisphosphate (R00756, EC 2.7.1.11). Catalysed by 6-phosphofructokinase 1: pfkA (HIF96_01680).
(4) D-Fructose 1,6-bisphosphate <=> D-Glyceraldehyde 3-phosphate. D-Fructose 1,6-bisphosphate <=> Glycerone phosphate + D-Glyceraldehyde 3-phosphate (R01068, EC 4.1.2.13). Catalysed by fructose-bisphosphate aldolase, class II: fba (HIF96_01380).

Further reactions:
L-Cystathionine => L-Homocysteine. L-Cystathionine + H2O <=> L-Homocysteine + Ammonia + Pyruvate (R01286, EC 4.4.1.13). Catalysed by cysteine-S-conjugate beta-lyase: HIF96_03265.
D-Glyceraldehyde 3-phosphate <=> 3-Phospho-D-glyceroyl phosphate. D-Glyceraldehyde 3-phosphate + Orthophosphate + NAD+ <=> 3-Phospho-D-glyceroyl phosphate + NADH + H+ (R01061, EC 1.2.1.12, 1.2.1.59). Catalysed by glyceraldehyde 3-phosphate dehydrogenase (phosphorylating): gap (HIF96_03830); glyceraldehyde-3-phosphate dehydrogenase (NAD(P)+) (phosphorylating): gap (HIF96_03195).
D-Glyceraldehyde 3-phosphate <=> 3-Phospho-D-glyceroyl phosphate. D-Glyceraldehyde 3-phosphate + Orthophosphate + NADP+ <=> 3-Phospho-D-glyceroyl phosphate + NADPH + H+ (R01063, EC 1.2.1.59). Catalysed by glyceraldehyde-3-phosphate dehydrogenase (NAD(P)+) (phosphorylating): gap.
2-Phospho-D-glycerate <=> Phosphoenolpyruvate. 2-Phospho-D-glycerate <=> Phosphoenolpyruvate + H2O (R00658, EC 4.2.1.11). Catalysed by enolase 1/2/3: eno (HIF96_03215).
L-Arginine => L-Ornithine + Urea. L-Arginine + H2O <=> L-Ornithine + Urea (R00551, EC 3.5.3.1). Catalysed by arginase: rocF (HIF96_01785).
O-Acetyl-L-serine + Hydrogen sulfide => L-Cysteine. O-Acetyl-L-serine + Hydrogen sulfide <=> L-Cysteine + Acetate (R00897, EC 2.5.1.47). Catalysed by cysteine synthase: cysK (HIF96_02010).
L-Serine => Pyruvate. L-Serine <=> Pyruvate + Ammonia (R00220, EC 4.3.1.17). Catalysed by L-serine dehydratase: sdaAA (HIF96_05530), sdaAB (HIF96_05535).
O-Phospho-L-serine => L-Cysteine. O-Phospho-L-serine + Hydrogen sulfide <=> L-Cysteine + Orthophosphate (R07274, EC 2.5.1.47). Catalysed by cysteine synthase: cysK.

Modules complete in this genome:
Cysteine biosynthesis, serine => cysteine (M00021)
Glycolysis, core module involving three-carbon compounds (M00002)
Pentose phosphate pathway, non-oxidative phase, fructose-6P => ribose-5P (M00007)
